One subsystem of 1261069.4 (emmamglass/bacterialvaginosis_interactions), a genome-scale metabolic model of Gardnerella vaginalis JCP8481A: 7 reactions and 11 genes.
The model file names no subsystems; reactions are grouped by the subsystem or pathway that their identifiers have in BiGG, VMH, KEGG or MetaCyc, so a group may be only a fragment of its pathway.
The model names genes by KEGG entries, such as gva:HMPREF0424_0462. These are probably homologs, not this organism's own genes.

- FRUCTOSE + ATP <-> ADP + H+ + 6-O-phosphonato-beta-D-fructofuranose in the cytosol. Hexokinase (EC 2.7.1.1, 2.7.1.4), encoded by gva:HMPREF0424_0462.
- Glucose-1-phosphate + Amylose <-> Starch + Phosphate in the cytosol. 1,4-alpha-D-Glucan:orthophosphate alpha-D-glucosyltransferase (EC 2.4.1.1), encoded by gva:HMPREF0424_1298 or gva:HMPREF0424_0251 or gva:HMPREF0424_1299 or gva:HMPREF0424_0023 or gva:HMPREF0424_0610.
- beta-D-Glucose 1-phosphate <-> beta-D-Glucose 6-phosphate in the cytosol. beta-D-Glucose 1-phosphate 1,6-phosphomutase (EC 5.4.2.6), encoded by mhz:Metho_1703 or aarg:Aargi30884_05980.
- Brachiose + H2O <-> beta-D-Glucose + ALPHA-D-GLUCOSE in the cytosol. Isomaltose 6-alpha-D-glucanohydrolase (EC 3.2.1.10), encoded by gva:HMPREF0424_1332.
- CELB + H2O <-> 2 beta-D-Glucose in the cytosol. Cellobiose Glucohydrolase (EC 3.2.1.21), encoded by now:GBF35_11770.
- Maltose <-> TRHL in the cytosol. Maltose alpha-D-glucosylmutase (EC 5.4.99.16), encoded by gva:HMPREF0424_1294.
- D-Glucoside + H2O <-> D-Glucose + ROH in the cytosol. D-Glucoside glucohydrolase (EC 3.2.1.21), encoded by now:GBF35_11770.

Subsystem: Starch and sucrose metabolism